One subsystem of Prokaryote_Universal (emmamglass/reconstructor), a genome-scale metabolic model of an organism or community that the file does not name: 42 reactions.
The model file names no subsystems; reactions are grouped by the subsystem or pathway that their identifiers have in BiGG, VMH, KEGG or MetaCyc, so a group may be only a fragment of its pathway.

1. 5'-deoxy-5-fluorouridine:phosphate deoxy-alpha-D-ribosyltransferase, EC 2.4.2.4
   5-FU + 5-Deoxyribose-1-phosphate → Phosphate + Doxifluridine  (cytosol)

2. 5'-deoxy-5-fluorocytidine aminohydrolase, EC 3.5.4.5
   H2O + H+ + 5'-Deoxy-5-fluorocytidine ⇌ NH3 + Doxifluridine  (cytosol)

3. 5,6-dihydro-5-fluorouracil:NADP+ 5-oxidoreductase, EC 1.3.1.2
   NADPH + H+ + 5-FU ⇌ NADP + 5-Fluorodihydrouracil  (cytosol)

4. 5,6-dihydro-5-fluorouracil amidohydrolase, EC 3.5.2.2
   H2O + 5-Fluorodihydrouracil ⇌ H+ + 2-Fluoro-3-ureidopropionic acid  (cytosol)

5. alpha-fluoro-beta-ureidopropionic acid amidohydrolase, EC 3.5.1.6
   H2O + 2 H+ + 2-Fluoro-3-ureidopropionic acid → CO2 + NH3 + alpha-Fluoro-beta-alanine  (cytosol)

6. alpha-fluoro-beta-ureidopropionic acid amidohydrolase, EC 3.5.1.6
   H2O + 2 H+ + 2-Fluoro-3-ureidopropionic acid → CO2 + NH3 + alpha-Fluoro-beta-alanine  (cytosol)

7. 5-fluorouridine:phosphate alpha-D-ribosyltransferase, EC 2.4.2.3
   Ribose 1-phosphate + 5-FU → Phosphate + 5-Fluorouridine  (cytosol)

8. ATP:5-fluorouridine 5'-phosphotransferase, EC 2.7.1.48
   ATP + 5-Fluorouridine ⇌ ADP + H+ + 5-Fluorouridine monophosphate  (cytosol)

9. 5-fluorodeoxyuridine:phosphate deoxy-alpha-D-ribosyltransferase, EC 2.4.2.4
   deoxyribose-1-phosphate + 5-FU → Phosphate + Floxuridine  (cytosol)

10. ATP:5-fluorodeoxyuridine 5'-phosphotransferase, EC 2.7.1.21
   ATP + Floxuridine ⇌ ADP + H+ + 5-Fluorodeoxyuridine monophosphate  (cytosol)

11. 5-Fluorouridine Monophosphate:Diphosphate Phospho-Alpha-D-Ribosyl-Transferase, EC 2.4.2.10
   PRPP + 5-FU → PPi + H+ + 5-Fluorouridine monophosphate  (cytosol)

12. rxn11762
   2 H+ + Azathioprine ⇌ Mercaptopurine + 1-Methyl-4-nitroimidazole  (cytosol)

13. 6-mercaptopurin:oxygen oxidoreductase, EC 1.17.3.2
   2 H2O + 2 O2 + Mercaptopurine ⇌ 2 H2O2 + 6-Thiourate  (cytosol)

14. 6-Mercaptopurin:Oxygen Oxidoreductase
   2 H2O + 2 O2 + Thiopurine ⇌ 2 H2O2 + 6-Thiourate  (cytosol)

15. 6-Thioinosine 5'-Monophosphate:Diphosphate Phospho-D-Ribosyltransferase, EC 2.4.2.8
   PRPP + Mercaptopurine ⇌ PPi + H+ + 6-Thioinosine 5'-monophosphate  (cytosol)

16. S-Adenosyl-L-Methionine:6-Thioinosine 5'-Monophosphate S-Methyltransferase, EC 2.1.1.67
   S-Adenosyl-L-methionine + 6-Thioinosine 5'-monophosphate ⇌ S-Adenosyl-homocysteine + H+ + 6-Methylthioinosine-5'-monophosphate  (cytosol)

17. S-Adenosyl-L-Methionine:6-Thioguanosine Monophosphate S-Methyltransferase, EC 2.1.1.67
   S-Adenosyl-L-methionine + 6-Thioguanosine monophosphate ⇌ S-Adenosyl-homocysteine + H+ + 6-Methylthioguanosine monophosphate  (cytosol)

18. 6-Methylthiopurine 5'-Monophosphate Ribonucleotide:Diphosphate Phospho-D-Ribosyltransferase, EC 2.4.2.8
   PRPP + 6-Methylmercaptopurine ⇌ PPi + H+ + 6-Methylthioinosine-5'-monophosphate  (cytosol)

19. 6-thioinosine 5'-monophosphate:NAD+ oxidoreductase, EC 1.1.1.205
   H2O + NAD + 6-Thioinosine 5'-monophosphate ⇌ NADH + H+ + 6-Thioxanthine 5'-monophosphate  (cytosol)

20. 6-Thioxanthine 5'-Monophosphate:L-Glutamine Amido-Ligase (Amp-Forming), EC 6.3.5.2
   H2O + ATP + L-Glutamine + 6-Thioxanthine 5'-monophosphate ⇌ PPi + AMP + L-Glutamate + 3 H+ + 6-Thioguanosine monophosphate  (cytosol)

21. 6-Thioguanosine Monophosphate:Diphosphate Phospho-D-Ribosyltransferase, EC 2.4.2.8
   PRPP + Thioguanine ⇌ PPi + H+ + 6-Thioguanosine monophosphate  (cytosol)

22. rxn12025, EC 2.7.4.-
   ATP + 6-Thioinosine 5'-monophosphate ⇌ ADP + 6-Thioinosine-5'-diphosphate  (cytosol)

23. rxn12026, EC 2.7.4.-
   ATP + 6-Thioinosine-5'-diphosphate ⇌ ADP + 6-Thioinosine-5'-triphosphate  (cytosol)

24. inosine triphosphate pyrophosphatase, EC 3.6.1.19
   H2O + 6-Thioinosine-5'-triphosphate → PPi + H+ + 6-Thioinosine 5'-monophosphate  (cytosol)

25. rxn39889_c
   2 H+ + Azathioprine ⇌ Thiopurine + 1-Methyl-4-nitroimidazole  (cytosol)

26. S-Adenosyl-L-methionine:thiopurine S-methyltransferase, EC 2.1.1.67
   S-Adenosyl-L-methionine + Thiopurine → S-Adenosyl-homocysteine + H+ + Thiopurine S-methylether  (cytosol)

27. 6-Methylthiopurine 5'-Monophosphate Ribonucleotide:Diphosphate Phospho-D-Ribosyltransferase
   PRPP + Thiopurine S-methylether → PPi + H+ + 6-Methylthioinosine-5'-monophosphate  (cytosol)

28. 6-Thioinosine 5'-Monophosphate:Diphosphate Phospho-D-Ribosyltransferase
   PRPP + Thiopurine → PPi + H+ + 6-Thioinosine 5'-monophosphate  (cytosol)

29. capecitabine hydrolase, EC 3.1.1.1
   H2O + Capecitabine ⇌ CO2 + 5'-Deoxy-5-fluorocytidine + 1-Pentanol  (cytosol)

30. rxn12028, EC 3.1.1.1
   H2O + Irinotecan ⇌ H+ + SN-38 + 1,4'-Bipiperidine-1'-carboxylic acid  (cytosol)

31. rxn11787, EC 2.4.1.17
   UDPglucuronate + SN-38 → UDP + SN-38G  (cytosol)

32. SN38 glucuronide glucuronosohydrolase, EC 3.2.1.31
   H2O + SN-38G ⇌ Glucuronate + SN-38  (cytosol)

33. rxn12030, EC 3.1.1.1
   H2O + NPC ⇌ H+ + SN-38 + 4-Amino-1-piperidinecarboxylic acid  (cytosol)

34. SN38 glucuronide glucuronosohydrolase, EC 3.2.1.31
   H2O + SN-38G ⇌ beta-D-Glucuronic acid + SN-38  (cytosol)

35. acetyl-CoA: isoniazid N-acetyltransferase, EC 2.3.1.5
   Acetyl-CoA + Isoniazid → CoA + N-Acetylisoniazid  (cytosol)

36. rxn11777, EC 3.5.1.-
   H2O + N-Acetylisoniazid ⇌ H+ + Isonicotinic acid + Acetylhydrazine  (cytosol)

37. rxn11779
   H+ + Hydrazine + Isonicotinic acid → H2O + Isoniazid  (cytosol)

38. rxn11781
   Pyruvate + Isoniazid ⇌ H2O + Isoniazid pyruvate  (cytosol)

39. rxn11782
   2-Oxoglutarate + Isoniazid ⇌ H2O + Isoniazid alpha-ketoglutaric acid  (cytosol)

40. rxn11780
   Glycine + Isonicotinic acid ⇌ H2O + Isonicotinylglycine  (cytosol)

41. rxn12027
   Glycine + Isonicotinic acid ⇌ H2O + Isonicotinylglycine  (cytosol)

42. acetyl-CoA:acetylhydrazine N-acetyltransferase, EC 2.3.1.5
   Acetyl-CoA + Acetylhydrazine → CoA + Diacetylhydrazine  (cytosol)

Subsystem: Drug metabolism - other enzymes